Cardiolipin Biosynthesis CL(i-15:0/i-15:0/a-17:0/i-17:0) (PW451402)

Organism: Homo sapiens
Category: Metabolic

Description
Cardiolipin (CL) is an important component of the inner mitochondrial membrane where it constitutes about 20% of the total lipid composition. It is essential for the optimal function of numerous enzymes that are involved in mitochondrial energy metabolism (Wikipedia). Cardiolipin biosynthesis occurs mainly in the mitochondria, but there also exists an alternative synthesis route for CDP-diacylglycerol that takes place in the endoplasmic reticulum. This second route may supplement this pathway. All membrane-localized enzymes are coloured dark green in the image. First, dihydroxyacetone phosphate (or glycerone phosphate) from glycolysis is used by the cytosolic enzyme glycerol-3-phosphate dehydrogenase [NAD(+)] to synthesize sn-glycerol 3-phosphate. Second, the mitochondrial outer membrane enzyme glycerol-3-phosphate acyltransferase esterifies an acyl-group to the sn-1 position of sn-glycerol 3-phosphate to form 1-acyl-sn-glycerol 3-phosphate (lysophosphatidic acid or LPA). Third, the enzyme 1-acyl-sn-glycerol-3-phosphate acyltransferase converts LPA into phosphatidic acid (PA or 1,2-diacyl-sn-glycerol 3-phosphate) by esterifying an acyl-group to the sn-2 position of the glycerol backbone. PA is then transferred to the inner mitochondrial membrane to continue cardiolipin synthesis. Fourth, magnesium-dependent phosphatidate cytidylyltransferase catalyzes the conversion of PA into CDP-diacylglycerol. Fifth, CDP-diacylglycerol--glycerol-3-phosphate 3-phosphatidyltransferase synthesizes phosphatidylglycerophosphate (PGP). Sixth, phosphatidylglycerophosphatase and protein-tyrosine phosphatase dephosphorylates PGP to form phosphatidylglycerol (PG). Last, cardiolipin synthase catalyzes the synthesis of cardiolipin by transferring a phosphatidyl group from a second CDP-diacylglycerol to PG. It requires a divalent metal cation cofactor.

Proteins
Glycerol-3-phosphate dehydrogenase [NAD(+)], cytoplasmic (GPD1, P21695); 1-Acyl-sn-glycerol-3-phosphate acyltransferase epsilon (AGPAT5, Q9NUQ2); Phosphatidate cytidylyltransferase 2 (CDS2, O95674); CDP-diacylglycerol--glycerol-3-phosphate 3-phosphatidyltransferase, mitochondrial (PGS1, Q32NB8); Phosphatidylglycerophosphatase and protein-tyrosine phosphatase 1 (PTPMT1, Q8WUK0); Cardiolipin synthase (CRLS1, Q9UJA2); Glycerol-3-phosphate acyltransferase

Genes in the diagram
GPAM

Metabolites
CDP-DG(a-17:0/i-17:0); CDP-DG(i-15:0/i-15:0); Coenzyme A; Cytidine monophosphate; Cytidine triphosphate; Dihydroxyacetone phosphate; Glycerol 3-phosphate; Hydrogen Ion; Isopentadecanoyl-CoA; LysoPA(i-15:0/0:0); NAD; NADH; PA(i-15:0/i-15:0); PG(16:0/16:0); Phosphate; Pyrophosphate; Water

Reactions among these elements
1. Dihydroxyacetone phosphate + NADH => Glycerol 3-phosphate + NAD; catalyst: Glycerol-3-phosphate dehydrogenase [NAD(+)], cytoplasmic (GPD1)
2. Isopentadecanoyl-CoA + Glycerol 3-phosphate => Coenzyme A + LysoPA(i-15:0/0:0); catalyst: Glycerol-3-phosphate acyltransferase

References
PMID 16678169, PMID 21173190, PMID 22409430, PMID 18238778, PMID 16460752